D-galactose detoxification in Phenylobacterium zucineum
Subsystem of Phenylobacterium-zucineum (paromita98/RECONSTRUCTION-OF-GENOME-SCALE-METABOLIC-MODEL), a genome-scale metabolic model of Phenylobacterium zucineum. It holds 3 reactions and 1 gene.

1. UDPglucose 4-epimerase (rxn00214_c0), EC 5.1.3.2
   UDP-glucose <=> UDP-galactose  (cytosol)
   Genes: NC_011144_1_2314183_2313191

2. UDP-N-acetyl-D-glucosamine 4-epimerase (rxn00295_c0), EC 5.1.3.2
   UDP-N-acetylglucosamine <=> UDP-N-acetyl-D-galactosamine  (cytosol)
   Genes: NC_011144_1_2314183_2313191

3. dTDPglucose 4-epimerase (rxn02138_c0), EC 5.1.3.2
   dTDPglucose <=> dTDP-galactose  (cytosol)
   Genes: NC_011144_1_2314183_2313191